One subsystem of Path2Models BMID000000142772, a genome-scale metabolic model of Pseudomonas stutzeri RCH2: 1 reaction and 4 genes.
The model assigns no subsystems; reactions are grouped by the KEGG pathway of their KEGG reaction, so a group may be only a fragment of its pathway. Arrows are two-way because the pipeline did not curate directions.

1. Acetyl-CoA:carbon-dioxide ligase (ADP-forming), EC 6.4.1.2
   H(+) + malonyl-CoA(5-) + ADP + phosphate ⇌ acetyl-CoA(4-) + ATP + bicarbonate  (intracellular)
   Genes: Psest_1019 or Psest_1020 or Psest_2583 or Psest_2826

Genes: Psest_1019, Psest_1020, Psest_2583, Psest_2826

Subsystem: Tetracycline biosynthesis